Pathway: Metabolic pathways - Caproicibacterium lactatifermentans (part 1 of 3)
KEGG pathway clf01100
Organism: Caproicibacterium lactatifermentans (Prokaryotes > Bacteria > Clostridia > Caproicibacterium)
Genes are placed on KEGG's reference pathway by orthology. The organism may not use every step.
Only part of this genome's gene assignments is listed here.
Class: Pathway map

[Fatty acid biosynthesis, elongation (module M00083, complete in this genome)]
(1) Acetyl-[acyl-carrier protein] + Malonyl-[acyl-carrier protein] <=> Acetoacetyl-[acp]. Acetyl-[acyl-carrier protein] + Malonyl-[acyl-carrier protein] <=> Acetoacetyl-[acp] + CO2 + Acyl-carrier protein (R04355, EC 2.3.1.179). Catalysed by 3-oxoacyl-[acyl-carrier-protein] synthase II: fabF (GJQ69_04980).
(2) Acetoacetyl-[acp] <=> (3R)-3-Hydroxybutanoyl-[acyl-carrier protein]. Reaction R04533.
(3) (3R)-3-Hydroxybutanoyl-[acyl-carrier protein] <=> But-2-enoyl-[acyl-carrier protein]. (3R)-3-Hydroxybutanoyl-[acyl-carrier protein] <=> But-2-enoyl-[acyl-carrier protein] + H2O (R04428, EC 4.2.1.59). Catalysed by 3-hydroxyacyl-[acyl-carrier-protein] dehydratase: fabZ (GJQ69_04990).
(4) But-2-enoyl-[acyl-carrier protein] <=> Butyryl-[acp]. Butyryl-[acp] + NAD+ <=> But-2-enoyl-[acyl-carrier protein] + NADH + H+ (R04429, EC 1.3.1.9). Catalysed by enoyl-[acyl-carrier protein] reductase II: fabK (GJQ69_04965).
(5) Butyryl-[acp] + Malonyl-[acyl-carrier protein] <=> 3-Oxohexanoyl-[acp]. Butyryl-[acp] + Malonyl-[acyl-carrier protein] <=> 3-Oxohexanoyl-[acp] + CO2 + Acyl-carrier protein (R04952, EC 2.3.1.179). Catalysed by 3-oxoacyl-[acyl-carrier-protein] synthase II: fabF.
(6) 3-Oxohexanoyl-[acp] <=> (3R)-3-Hydroxyhexanoyl-[acyl-carrier protein]. Reaction R04953.
(7) (3R)-3-Hydroxyhexanoyl-[acyl-carrier protein] <=> trans-Hex-2-enoyl-[acp]. (3R)-3-Hydroxyhexanoyl-[acyl-carrier protein] <=> trans-Hex-2-enoyl-[acp] + H2O (R04954, EC 4.2.1.59). Catalysed by 3-hydroxyacyl-[acyl-carrier-protein] dehydratase: fabZ.
(8) trans-Hex-2-enoyl-[acp] <=> Hexanoyl-[acp]. Hexanoyl-[acp] + NAD+ <=> trans-Hex-2-enoyl-[acp] + NADH + H+ (R04955, EC 1.3.1.9). Catalysed by enoyl-[acyl-carrier protein] reductase II: fabK.
(9) Hexanoyl-[acp] + Malonyl-[acyl-carrier protein] <=> 3-Oxooctanoyl-[acp]. Hexanoyl-[acp] + Malonyl-[acyl-carrier protein] <=> 3-Oxooctanoyl-[acp] + CO2 + Acyl-carrier protein (R04957, EC 2.3.1.179). Catalysed by 3-oxoacyl-[acyl-carrier-protein] synthase II: fabF.
(10) 3-Oxooctanoyl-[acp] <=> (3R)-3-Hydroxyoctanoyl-[acyl-carrier protein]. Reaction R04536.
(11) (3R)-3-Hydroxyoctanoyl-[acyl-carrier protein] <=> trans-Oct-2-enoyl-[acp]. (3R)-3-Hydroxyoctanoyl-[acyl-carrier protein] <=> trans-Oct-2-enoyl-[acp] + H2O (R04537, EC 4.2.1.59). Catalysed by 3-hydroxyacyl-[acyl-carrier-protein] dehydratase: fabZ.
(12) trans-Oct-2-enoyl-[acp] <=> Octanoyl-[acp]. Octanoyl-[acp] + NAD+ <=> trans-Oct-2-enoyl-[acp] + NADH + H+ (R04958, EC 1.3.1.9). Catalysed by enoyl-[acyl-carrier protein] reductase II: fabK.
(13) Octanoyl-[acp] + Malonyl-[acyl-carrier protein] <=> 3-Oxodecanoyl-[acp]. Octanoyl-[acp] + Malonyl-[acyl-carrier protein] <=> 3-Oxodecanoyl-[acp] + CO2 + Acyl-carrier protein (R04960, EC 2.3.1.179). Catalysed by 3-oxoacyl-[acyl-carrier-protein] synthase II: fabF.
(14) 3-Oxodecanoyl-[acp] <=> (3R)-3-Hydroxydecanoyl-[acyl-carrier protein]. Reaction R04534.
(15) (3R)-3-Hydroxydecanoyl-[acyl-carrier protein] <=> trans-Dec-2-enoyl-[acp]. (3R)-3-Hydroxydecanoyl-[acyl-carrier protein] <=> trans-Dec-2-enoyl-[acp] + H2O (R04535, EC 4.2.1.59). Catalysed by 3-hydroxyacyl-[acyl-carrier-protein] dehydratase: fabZ.
(16) trans-Dec-2-enoyl-[acp] <=> Decanoyl-[acp]. Decanoyl-[acp] + NAD+ <=> trans-Dec-2-enoyl-[acp] + NADH + H+ (R04961, EC 1.3.1.9). Catalysed by enoyl-[acyl-carrier protein] reductase II: fabK.
(17) Decanoyl-[acp] + Malonyl-[acyl-carrier protein] <=> 3-Oxododecanoyl-[acp]. Decanoyl-[acp] + Malonyl-[acyl-carrier protein] <=> 3-Oxododecanoyl-[acp] + CO2 + Acyl-carrier protein (R04963, EC 2.3.1.179). Catalysed by 3-oxoacyl-[acyl-carrier-protein] synthase II: fabF.
(18) 3-Oxododecanoyl-[acp] <=> (3R)-3-Hydroxydodecanoyl-[acyl-carrier protein]. Reaction R04964.
(19) (3R)-3-Hydroxydodecanoyl-[acyl-carrier protein] <=> trans-Dodec-2-enoyl-[acp]. (3R)-3-Hydroxydodecanoyl-[acyl-carrier protein] <=> trans-Dodec-2-enoyl-[acp] + H2O (R04965, EC 4.2.1.59). Catalysed by 3-hydroxyacyl-[acyl-carrier-protein] dehydratase: fabZ.
(20) trans-Dodec-2-enoyl-[acp] <=> Dodecanoyl-[acyl-carrier protein]. Dodecanoyl-[acyl-carrier protein] + NAD+ <=> trans-Dodec-2-enoyl-[acp] + NADH + H+ (R04724, EC 1.3.1.9). Catalysed by enoyl-[acyl-carrier protein] reductase II: fabK.
(21) Dodecanoyl-[acyl-carrier protein] + Malonyl-[acyl-carrier protein] <=> 3-Oxotetradecanoyl-[acp]. Dodecanoyl-[acyl-carrier protein] + Malonyl-[acyl-carrier protein] <=> 3-Oxotetradecanoyl-[acp] + CO2 + Acyl-carrier protein (R04726, EC 2.3.1.179). Catalysed by 3-oxoacyl-[acyl-carrier-protein] synthase II: fabF.
(22) 3-Oxotetradecanoyl-[acp] <=> (3R)-3-Hydroxytetradecanoyl-[acyl-carrier protein]. Reaction R04566.
(23) (3R)-3-Hydroxytetradecanoyl-[acyl-carrier protein] <=> trans-Tetradec-2-enoyl-[acp]. (3R)-3-Hydroxytetradecanoyl-[acyl-carrier protein] <=> trans-Tetradec-2-enoyl-[acp] + H2O (R04568, EC 4.2.1.59). Catalysed by 3-hydroxyacyl-[acyl-carrier-protein] dehydratase: fabZ.
(24) trans-Tetradec-2-enoyl-[acp] <=> Tetradecanoyl-[acp]. Tetradecanoyl-[acp] + NAD+ <=> trans-Tetradec-2-enoyl-[acp] + NADH + H+ (R04966, EC 1.3.1.9). Catalysed by enoyl-[acyl-carrier protein] reductase II: fabK.
(25) Tetradecanoyl-[acp] + Malonyl-[acyl-carrier protein] <=> 3-Oxohexadecanoyl-[acp]. Tetradecanoyl-[acp] + Malonyl-[acyl-carrier protein] <=> 3-Oxohexadecanoyl-[acp] + CO2 + Acyl-carrier protein (R04968, EC 2.3.1.179). Catalysed by 3-oxoacyl-[acyl-carrier-protein] synthase II: fabF.
(26) 3-Oxohexadecanoyl-[acp] <=> (3R)-3-Hydroxypalmitoyl-[acyl-carrier protein]. Reaction R04543.
(27) (3R)-3-Hydroxypalmitoyl-[acyl-carrier protein] <=> trans-Hexadec-2-enoyl-[acp]. (3R)-3-Hydroxypalmitoyl-[acyl-carrier protein] <=> trans-Hexadec-2-enoyl-[acp] + H2O (R04544, EC 4.2.1.59). Catalysed by 3-hydroxyacyl-[acyl-carrier-protein] dehydratase: fabZ.
(28) trans-Hexadec-2-enoyl-[acp] <=> Hexadecanoyl-[acp]. Hexadecanoyl-[acp] + NAD+ <=> trans-Hexadec-2-enoyl-[acp] + NADH + H+ (R04969, EC 1.3.1.9). Catalysed by enoyl-[acyl-carrier protein] reductase II: fabK.

[Valine/isoleucine biosynthesis, pyruvate => valine / 2-oxobutanoate => isoleucine (module M00019, complete in this genome)]
(1) Pyruvate <=> (S)-2-Acetolactate. (S)-2-Acetolactate + CO2 <=> 2 Pyruvate (R00226, EC 2.2.1.6). Catalysed by acetolactate synthase I/II/III large subunit: ilvB (GJQ69_08795), ilvB (GJQ69_09180); acetolactate synthase I/III small subunit: ilvN (GJQ69_08790), ilvN (GJQ69_09185).
(2) (S)-2-Acetolactate <=> 3-Hydroxy-3-methyl-2-oxobutanoic acid (R05071, EC 1.1.1.86). Catalysed by ketol-acid reductoisomerase: ilvC (GJQ69_09190).
(3) 3-Hydroxy-3-methyl-2-oxobutanoic acid => (R)-2,3-Dihydroxy-3-methylbutanoate. (R)-2,3-Dihydroxy-3-methylbutanoate + NADP+ <=> 3-Hydroxy-3-methyl-2-oxobutanoic acid + NADPH + H+ (R04440, EC 1.1.1.86). Catalysed by ketol-acid reductoisomerase: ilvC.
- Alternative to steps 2-3: (S)-2-Acetolactate => (R)-2,3-Dihydroxy-3-methylbutanoate. (R)-2,3-Dihydroxy-3-methylbutanoate + NADP+ <=> (S)-2-Acetolactate + NADPH + H+ (R04439, EC 1.1.1.86). Catalysed by ketol-acid reductoisomerase: ilvC.
(4) (R)-2,3-Dihydroxy-3-methylbutanoate <=> 3-Methyl-2-oxobutanoic acid. (R)-2,3-Dihydroxy-3-methylbutanoate <=> 3-Methyl-2-oxobutanoic acid + H2O (R04441, EC 4.2.1.9). Catalysed by dihydroxy-acid dehydratase: ilvD (GJQ69_05035).
(5) 3-Methyl-2-oxobutanoic acid <=> L-Valine. Reaction R01214.
(6) New starting compound: 2-Oxobutanoate <=> (S)-2-Aceto-2-hydroxybutanoate. Pyruvate + 2-Oxobutanoate <=> (S)-2-Aceto-2-hydroxybutanoate + CO2 (R08648, EC 2.2.1.6). Catalysed by acetolactate synthase I/II/III large subunit: ilvB; acetolactate synthase I/III small subunit: ilvN.
(7) (S)-2-Aceto-2-hydroxybutanoate <=> (R)-3-Hydroxy-3-methyl-2-oxopentanoate (R05069, EC 1.1.1.86). Catalysed by ketol-acid reductoisomerase: ilvC.
(8) (R)-3-Hydroxy-3-methyl-2-oxopentanoate => (R)-2,3-Dihydroxy-3-methylpentanoate. (R)-2,3-Dihydroxy-3-methylpentanoate + NADP+ <=> (R)-3-Hydroxy-3-methyl-2-oxopentanoate + NADPH + H+ (R05068, EC 1.1.1.86). Catalysed by ketol-acid reductoisomerase: ilvC.
(9) (R)-2,3-Dihydroxy-3-methylpentanoate <=> (S)-3-Methyl-2-oxopentanoic acid. (R)-2,3-Dihydroxy-3-methylpentanoate <=> (S)-3-Methyl-2-oxopentanoic acid + H2O (R05070, EC 4.2.1.9). Catalysed by dihydroxy-acid dehydratase: ilvD.
(10) (S)-3-Methyl-2-oxopentanoic acid <=> L-Isoleucine. Reaction R02199.

[Histidine biosynthesis, PRPP => histidine (module M00026, complete in this genome)]
(1) 5-Phospho-alpha-D-ribose 1-diphosphate <=> 1-(5-Phospho-D-ribosyl)-ATP. 1-(5-Phospho-D-ribosyl)-ATP + Diphosphate <=> ATP + 5-Phospho-alpha-D-ribose 1-diphosphate (R01071, EC 2.4.2.17). Catalysed by ATP phosphoribosyltransferase regulatory subunit: hisZ (GJQ69_05165).
(2) 1-(5-Phospho-D-ribosyl)-ATP <=> Phosphoribosyl-AMP. 1-(5-Phospho-D-ribosyl)-ATP + H2O <=> Phosphoribosyl-AMP + Diphosphate (R04035, EC 3.6.1.31). Catalysed by phosphoribosyl-ATP pyrophosphohydrolase: hisE (GJQ69_05200).
(3) Phosphoribosyl-AMP <=> 5-(5-Phospho-D-ribosylaminoformimino)-1-(5-phosphoribosyl)-imidazole-4-carboxamide. Phosphoribosyl-AMP + H2O <=> 5-(5-Phospho-D-ribosylaminoformimino)-1-(5-phosphoribosyl)-imidazole-4-carboxamide (R04037, EC 3.5.4.19). Catalysed by phosphoribosyl-AMP cyclohydrolase: hisI (GJQ69_05195).
(4) 5-(5-Phospho-D-ribosylaminoformimino)-1-(5-phosphoribosyl)-imidazole-4-carboxamide <=> N-(5'-Phospho-D-1'-ribulosylformimino)-5-amino-1-(5''-phospho-D-ribosyl)-4-imidazolecarboxamide (R04640, EC 5.3.1.16). Catalysed by phosphoribosylformimino-5-aminoimidazole carboxamide ribotide isomerase: hisA (GJQ69_05190).
(5) N-(5'-Phospho-D-1'-ribulosylformimino)-5-amino-1-(5''-phospho-D-ribosyl)-4-imidazolecarboxamide <=> D-erythro-1-(Imidazol-4-yl)glycerol 3-phosphate. N-(5'-Phospho-D-1'-ribulosylformimino)-5-amino-1-(5''-phospho-D-ribosyl)-4-imidazolecarboxamide + L-Glutamine <=> D-erythro-1-(Imidazol-4-yl)glycerol 3-phosphate + 1-(5'-Phosphoribosyl)-5-amino-4-imidazolecarboxamide + L-Glutamate (R04558, EC 4.3.2.10). Catalysed by imidazole glycerol-phosphate synthase subunit HisF: hisF (GJQ69_04230); imidazole glycerol-phosphate synthase subunit HisH: hisH (GJQ69_04225).
(6) D-erythro-1-(Imidazol-4-yl)glycerol 3-phosphate <=> 3-(Imidazol-4-yl)-2-oxopropyl phosphate. D-erythro-1-(Imidazol-4-yl)glycerol 3-phosphate <=> 3-(Imidazol-4-yl)-2-oxopropyl phosphate + H2O (R03457, EC 4.2.1.19). Catalysed by imidazoleglycerol-phosphate dehydratase: hisB (GJQ69_05185).
(7) 3-(Imidazol-4-yl)-2-oxopropyl phosphate <=> L-Histidinol phosphate. Reaction R03243.
(8) L-Histidinol phosphate <=> L-Histidinol. L-Histidinol phosphate + H2O <=> L-Histidinol + Orthophosphate (R03013, EC 3.1.3.15). Catalysed by histidinol-phosphatase (PHP family): GJQ69_06725.
(9) L-Histidinol <=> L-Histidinal. L-Histidinol + NAD+ <=> L-Histidinal + NADH + H+ (R03012, EC 1.1.1.23). Catalysed by histidinol dehydrogenase: hisD (GJQ69_05175).
(10) L-Histidinal <=> L-Histidine. L-Histidinal + H2O + NAD+ <=> L-Histidine + NADH + H+ (R01163, EC 1.1.1.23). Catalysed by histidinol dehydrogenase: hisD.

[Glycolysis (Embden-Meyerhof pathway), glucose => pyruvate (module M00001, complete in this genome)]
(1) alpha-D-Glucose <=> alpha-D-Glucose 6-phosphate. ATP + alpha-D-Glucose <=> ADP + alpha-D-Glucose 6-phosphate (R01786, EC 2.7.1.2). Catalysed by glucokinase: GJQ69_03425.
(2) alpha-D-Glucose 6-phosphate <=> D-Fructose 6-phosphate. Reaction R13199.
(3) D-Fructose 6-phosphate <=> D-Fructose 1,6-bisphosphate. ATP + D-Fructose 6-phosphate <=> ADP + D-Fructose 1,6-bisphosphate (R00756, EC 2.7.1.11). Catalysed by 6-phosphofructokinase 1: pfkA (GJQ69_04465).
(4) D-Fructose 1,6-bisphosphate <=> Glycerone phosphate + D-Glyceraldehyde 3-phosphate (R01068, EC 4.1.2.13). Catalysed by fructose-bisphosphate aldolase, class II: fba (GJQ69_00410).
(5) Glycerone phosphate <=> D-Glyceraldehyde 3-phosphate. D-Glyceraldehyde 3-phosphate <=> Glycerone phosphate (R01015, EC 5.3.1.1). Catalysed by triosephosphate isomerase (TIM): GJQ69_01395.
(6) D-Glyceraldehyde 3-phosphate <=> 3-Phospho-D-glyceroyl phosphate. D-Glyceraldehyde 3-phosphate + Orthophosphate + NAD+ <=> 3-Phospho-D-glyceroyl phosphate + NADH + H+ (R01061, EC 1.2.1.12). Catalysed by glyceraldehyde 3-phosphate dehydrogenase (phosphorylating): gap (GJQ69_01450).
(7) 3-Phospho-D-glyceroyl phosphate <=> 3-Phospho-D-glycerate. ATP + 3-Phospho-D-glycerate <=> ADP + 3-Phospho-D-glyceroyl phosphate (R01512, EC 2.7.2.3). Catalysed by phosphoglycerate kinase: pgk (GJQ69_01400).
(8) 3-Phospho-D-glycerate <=> 2-Phospho-D-glycerate. Reaction R01518.
(9) 2-Phospho-D-glycerate <=> Phosphoenolpyruvate. 2-Phospho-D-glycerate <=> Phosphoenolpyruvate + H2O (R00658, EC 4.2.1.11). Catalysed by enolase 1/2/3: eno (GJQ69_05710).
(10) Phosphoenolpyruvate <=> Pyruvate. ATP + Pyruvate <=> ADP + Phosphoenolpyruvate (R00200, EC 2.7.1.40). Catalysed by pyruvate kinase: pyk (GJQ69_08100).

[Tryptophan biosynthesis, chorismate => tryptophan (module M00023, complete in this genome)]
(1) Chorismate <=> Anthranilate. Chorismate + Ammonia <=> Anthranilate + Pyruvate + H2O (R00985, EC 4.1.3.27). Catalysed by anthranilate synthase component I: trpE (GJQ69_07155). Alternatively: Chorismate + L-Glutamine <=> Anthranilate + Pyruvate + L-Glutamate (R00986, EC 4.1.3.27). Catalysed by anthranilate synthase component I: trpE.
(2) Anthranilate <=> N-(5-Phospho-D-ribosyl)anthranilate. N-(5-Phospho-D-ribosyl)anthranilate + Diphosphate <=> Anthranilate + 5-Phospho-alpha-D-ribose 1-diphosphate (R01073, EC 2.4.2.18). Catalysed by anthranilate phosphoribosyltransferase: trpD (GJQ69_07145).
(3) N-(5-Phospho-D-ribosyl)anthranilate <=> 1-(2-Carboxyphenylamino)-1-deoxy-D-ribulose 5-phosphate. Reaction R03509.
(4) 1-(2-Carboxyphenylamino)-1-deoxy-D-ribulose 5-phosphate <=> Indoleglycerol phosphate. 1-(2-Carboxyphenylamino)-1-deoxy-D-ribulose 5-phosphate <=> Indoleglycerol phosphate + CO2 + H2O (R03508, EC 4.1.1.48). Catalysed by indole-3-glycerol phosphate synthase: trpC (GJQ69_07140).
(5) Indoleglycerol phosphate <=> L-Tryptophan. L-Serine + Indoleglycerol phosphate <=> L-Tryptophan + D-Glyceraldehyde 3-phosphate + H2O (R02722, EC 4.2.1.20). Catalysed by tryptophan synthase alpha chain: GJQ69_07125, GJQ69_09370; tryptophan synthase beta chain: trpB (GJQ69_07130), trpB (GJQ69_09375).

[Lysine biosynthesis, DAP aminotransferase pathway, aspartate => lysine (module M00527, complete in this genome)]
(1) L-Aspartate <=> 4-Phospho-L-aspartate. Reaction R00480.
(2) 4-Phospho-L-aspartate <=> L-Aspartate 4-semialdehyde. L-Aspartate 4-semialdehyde + Orthophosphate + NADP+ <=> 4-Phospho-L-aspartate + NADPH + H+ (R02291, EC 1.2.1.11). Catalysed by aspartate-semialdehyde dehydrogenase: asd (GJQ69_05315).
(3) L-Aspartate 4-semialdehyde <=> (2S,4S)-4-Hydroxy-2,3,4,5-tetrahydrodipicolinate. Reaction R10147.
(4) (2S,4S)-4-Hydroxy-2,3,4,5-tetrahydrodipicolinate <=> 2,3,4,5-Tetrahydrodipicolinate. 2,3,4,5-Tetrahydrodipicolinate + NAD+ + H2O <=> (2S,4S)-4-Hydroxy-2,3,4,5-tetrahydrodipicolinate + NADH + H+ (R04198, EC 1.17.1.8). Catalysed by 4-hydroxy-tetrahydrodipicolinate reductase: GJQ69_05305. Alternatively: 2,3,4,5-Tetrahydrodipicolinate + NADP+ + H2O <=> (2S,4S)-4-Hydroxy-2,3,4,5-tetrahydrodipicolinate + NADPH + H+ (R04199, EC 1.17.1.8). Catalysed by 4-hydroxy-tetrahydrodipicolinate reductase: GJQ69_05305.
(5) 2,3,4,5-Tetrahydrodipicolinate <=> LL-2,6-Diaminoheptanedioate. Reaction R07613.
(6) LL-2,6-Diaminoheptanedioate <=> meso-2,6-Diaminoheptanedioate. Reaction R02735.
(7) meso-2,6-Diaminoheptanedioate <=> L-Lysine. meso-2,6-Diaminoheptanedioate <=> L-Lysine + CO2 (R00451, EC 4.1.1.20). Catalysed by diaminopimelate decarboxylase: lysA (GJQ69_05430).

[Leucine biosynthesis, 2-oxoisovalerate => 2-oxoisocaproate (module M00432, complete in this genome)]
(1) 3-Methyl-2-oxobutanoic acid + Acetyl-CoA <=> alpha-Isopropylmalate. alpha-Isopropylmalate + CoA <=> Acetyl-CoA + 3-Methyl-2-oxobutanoic acid + H2O (R01213, EC 2.3.3.13). Catalysed by 2-isopropylmalate synthase: leuA (GJQ69_01490).
(2) alpha-Isopropylmalate => (2R,3S)-3-Isopropylmalate. alpha-Isopropylmalate <=> 2-Isopropylmaleate + H2O (R03968, EC 4.2.1.33). Catalysed by 3-isopropylmalate/(R)-2-methylmalate dehydratase large subunit: leuC (GJQ69_00575); 3-isopropylmalate/(R)-2-methylmalate dehydratase small subunit: leuD (GJQ69_00580). Then: (2R,3S)-3-Isopropylmalate <=> 2-Isopropylmaleate + H2O (R04001, EC 4.2.1.33). Catalysed by 3-isopropylmalate/(R)-2-methylmalate dehydratase large subunit: leuC; 3-isopropylmalate/(R)-2-methylmalate dehydratase small subunit: leuD.
(3) (2R,3S)-3-Isopropylmalate <=> 4-Methyl-2-oxopentanoate. (2R,3S)-3-Isopropylmalate + NAD+ <=> (2S)-2-Isopropyl-3-oxosuccinate + NADH + H+ (R04426, EC 1.1.1.85). Catalysed by 3-isopropylmalate dehydrogenase: leuB (GJQ69_01495). Then: 4-Methyl-2-oxopentanoate + CO2 <=> (2S)-2-Isopropyl-3-oxosuccinate (R01652). Non-enzymatic.

[Thiamine salvage pathway, HMP/HET => TMP (module M00899, complete in this genome)]
(1) 5-(2-Hydroxyethyl)-4-methylthiazole <=> 4-Methyl-5-(2-phosphooxyethyl)thiazole. ATP + 5-(2-Hydroxyethyl)-4-methylthiazole <=> ADP + 4-Methyl-5-(2-phosphooxyethyl)thiazole (R04448, EC 2.7.1.50). Catalysed by hydroxyethylthiazole kinase: thiM (GJQ69_02005).
(2) New starting compound: 4-Amino-5-hydroxymethyl-2-methylpyrimidine <=> 4-Amino-2-methyl-5-(phosphooxymethyl)pyrimidine. ATP + 4-Amino-5-hydroxymethyl-2-methylpyrimidine <=> ADP + 4-Amino-2-methyl-5-(phosphooxymethyl)pyrimidine (R03471, EC 2.7.1.49). Catalysed by hydroxymethylpyrimidine/phosphomethylpyrimidine kinase: thiD (GJQ69_08835).
(3) 4-Amino-2-methyl-5-(phosphooxymethyl)pyrimidine <=> 4-Amino-5-hydroxymethyl-2-methylpyrimidine diphosphate. ATP + 4-Amino-2-methyl-5-(phosphooxymethyl)pyrimidine <=> ADP + 4-Amino-5-hydroxymethyl-2-methylpyrimidine diphosphate (R04509, EC 2.7.4.7). Catalysed by hydroxymethylpyrimidine/phosphomethylpyrimidine kinase: thiD.
(4) 4-Amino-5-hydroxymethyl-2-methylpyrimidine diphosphate + 4-Methyl-5-(2-phosphooxyethyl)thiazole <=> Thiamin monophosphate. 4-Amino-5-hydroxymethyl-2-methylpyrimidine diphosphate + 4-Methyl-5-(2-phosphooxyethyl)thiazole <=> Diphosphate + Thiamin monophosphate (R03223, EC 2.5.1.3). Catalysed by thiamine-phosphate pyrophosphorylase: thiE (GJQ69_02010).

[UDP-MurNAc biosynthesis, Fru-6P => UDP-MurNAc (module M00995, complete in this genome)]
(1) D-Fructose 6-phosphate <=> D-Glucosamine 6-phosphate. L-Glutamine + D-Fructose 6-phosphate <=> L-Glutamate + D-Glucosamine 6-phosphate (R00768, EC 2.6.1.16). Catalysed by glutamine---fructose-6-phosphate transaminase (isomerizing): glmS (GJQ69_08755).
(2) D-Glucosamine 6-phosphate <=> alpha-D-Glucosamine 1-phosphate. Reaction R02060.
(3) alpha-D-Glucosamine 1-phosphate <=> N-Acetyl-alpha-D-glucosamine 1-phosphate. Reaction R05332.
(4) N-Acetyl-alpha-D-glucosamine 1-phosphate <=> UDP-N-acetyl-alpha-D-glucosamine. Reaction R00416.
(5) UDP-N-acetyl-alpha-D-glucosamine <=> UDP-N-acetyl-3-(1-carboxyvinyl)-D-glucosamine. Phosphoenolpyruvate + UDP-N-acetyl-alpha-D-glucosamine <=> UDP-N-acetyl-3-(1-carboxyvinyl)-D-glucosamine + Orthophosphate (R00660, EC 2.5.1.7). Catalysed by UDP-N-acetylglucosamine 1-carboxyvinyltransferase: GJQ69_06480.
(6) UDP-N-acetyl-3-(1-carboxyvinyl)-D-glucosamine <=> UDP-N-acetylmuramate. UDP-N-acetylmuramate + NAD+ <=> UDP-N-acetyl-3-(1-carboxyvinyl)-D-glucosamine + NADH + H+ (R03191, EC 1.3.1.98). Catalysed by UDP-N-acetylmuramate dehydrogenase: murB (GJQ69_04445). Alternatively: UDP-N-acetylmuramate + NADP+ <=> UDP-N-acetyl-3-(1-carboxyvinyl)-D-glucosamine + NADPH + H+ (R03192, EC 1.3.1.98). Catalysed by UDP-N-acetylmuramate dehydrogenase: murB.

[Ornithine biosynthesis, glutamate => ornithine (module M00028, complete in this genome)]
(1) L-Glutamate <=> N-Acetyl-L-glutamate. Acetyl-CoA + L-Glutamate <=> CoA + N-Acetyl-L-glutamate (R00259, EC 2.3.1.1). Catalysed by glutamate N-acetyltransferase / amino-acid N-acetyltransferase: argJ (GJQ69_00700).
(2) N-Acetyl-L-glutamate <=> N-Acetyl-L-glutamate 5-phosphate. ATP + N-Acetyl-L-glutamate <=> ADP + N-Acetyl-L-glutamate 5-phosphate (R02649, EC 2.7.2.8). Catalysed by acetylglutamate kinase: argB (GJQ69_00705).
(3) N-Acetyl-L-glutamate 5-phosphate <=> N-Acetyl-L-glutamate 5-semialdehyde. Reaction R03443.
(4) N-Acetyl-L-glutamate 5-semialdehyde <=> N-Acetylornithine. Reaction R02283.
(5) N-Acetylornithine <=> L-Ornithine. N-Acetylornithine + L-Glutamate <=> L-Ornithine + N-Acetyl-L-glutamate (R02282, EC 2.3.1.35). Catalysed by glutamate N-acetyltransferase / amino-acid N-acetyltransferase: argJ.

[Coenzyme A biosynthesis, pantothenate => CoA (module M00120, complete in this genome)]
(1) Pantothenate <=> D-4'-Phosphopantothenate. Reaction R03018.
(2) D-4'-Phosphopantothenate <=> (R)-4'-Phosphopantothenoyl-L-cysteine. CTP + D-4'-Phosphopantothenate + L-Cysteine <=> CMP + Diphosphate + (R)-4'-Phosphopantothenoyl-L-cysteine (R04231, EC 6.3.2.5). Catalysed by phosphopantothenoylcysteine decarboxylase / phosphopantothenate---cysteine ligase: coaBC (GJQ69_07830).
(3) (R)-4'-Phosphopantothenoyl-L-cysteine <=> Pantetheine 4'-phosphate. (R)-4'-Phosphopantothenoyl-L-cysteine <=> Pantetheine 4'-phosphate + CO2 (R03269, EC 4.1.1.36). Catalysed by phosphopantothenoylcysteine decarboxylase / phosphopantothenate---cysteine ligase: coaBC.
(4) Pantetheine 4'-phosphate <=> Dephospho-CoA. ATP + Pantetheine 4'-phosphate <=> Diphosphate + Dephospho-CoA (R03035, EC 2.7.7.3). Catalysed by pantetheine-phosphate adenylyltransferase: coaD (GJQ69_02135).
(5) Dephospho-CoA <=> CoA. Reaction R00130.

[Cysteine biosynthesis, serine => cysteine (module M00021, complete in this genome)]
(1) L-Serine <=> O-Acetyl-L-serine. L-Serine + Acetyl-CoA <=> O-Acetyl-L-serine + CoA (R00586, EC 2.3.1.30). Catalysed by serine O-acetyltransferase: cysE (GJQ69_08720).
(2) O-Acetyl-L-serine + Hydrogen sulfide <=> L-Cysteine. O-Acetyl-L-serine + Hydrogen sulfide <=> L-Cysteine + Acetate (R00897, EC 2.5.1.47). Catalysed by cysteine synthase: cysK (GJQ69_02305).

[Proline biosynthesis, glutamate => proline (module M00015, complete in this genome)]
(1) L-Glutamate <=> L-Glutamyl 5-phosphate. ATP + L-Glutamate <=> ADP + L-Glutamyl 5-phosphate (R00239, EC 2.7.2.11). Catalysed by glutamate 5-kinase: proB (GJQ69_09445).
(2) L-Glutamyl 5-phosphate <=> L-Glutamate 5-semialdehyde. Reaction R03313.
(3) L-Glutamate 5-semialdehyde <=> (S)-1-Pyrroline-5-carboxylate. L-Glutamate 5-semialdehyde <=> (S)-1-Pyrroline-5-carboxylate + H2O (R03314). Non-enzymatic.
(4) (S)-1-Pyrroline-5-carboxylate <=> L-Proline. L-Proline + NADP+ <=> (S)-1-Pyrroline-5-carboxylate + NADPH + H+ (R01251, EC 1.5.1.2). Catalysed by pyrroline-5-carboxylate reductase: proC (GJQ69_07795).

[Reductive pentose phosphate cycle (Calvin cycle) (module M00165, partly present)]
(1) CO2 + D-Ribulose 1,5-bisphosphate <=> 3-Phospho-D-glycerate. Reaction R00024.
(2) 3-Phospho-D-glycerate <=> 3-Phospho-D-glyceroyl phosphate. Reaction R01512 (pgk), as in step 7 of module M00001.
(3) 3-Phospho-D-glyceroyl phosphate <=> D-Glyceraldehyde 3-phosphate. Reaction R01061 (gap), as in step 6 of module M00001.
(4) D-Glyceraldehyde 3-phosphate <=> Glycerone phosphate. Reaction R01015 (GJQ69_01395), as in step 5 of module M00001.
(5) D-Glyceraldehyde 3-phosphate + Glycerone phosphate <=> D-Fructose 1,6-bisphosphate. Reaction R01068 (fba), as in step 4 of module M00001.
